AGORA2 Enterococcus faecium HM1073: Vitamin B2 metabolism
Organism: Enterococcus faecium HM1073
4 reactions and 6 genes.

1. Ferroxidase (FERO), EC 1.16.3.1
   4 Fe2+ + 4 proton + O2 => 4 Fe3+ + 2 Water  (cytosol)
   Genes: SSI_RS06950 or SSI_RS05435

2. GTP diphosphokinase (GTPDPK), EC 2.7.6.5
   ATP + GTP => AMP + Guanosine 3-diphosphate 5-triphosphate + proton  (cytosol)
   Genes: (SSI_RS08080 or SSI_RS19040) or SSI_RS08185

3. Riboflavin Kinase (RBFK), EC 2.7.1.26
   ATP + Riboflavin => ADP + FMN + proton  (cytosol)
   Genes: 1157486.3.2254_17_19.peg

4. FMN Adenylyltransferase (FMNAT), EC 2.7.7.2
   ATP + FMN + proton => Flavin adenine dinucleotide oxidized + Diphosphate  (cytosol)
   Genes: 1157486.3.2254_17_19.peg

Genes: SSI_RS06950, SSI_RS05435, 1157486.3.2254_17_19.peg, SSI_RS08080, SSI_RS19040, SSI_RS08185